One subsystem of Generated from BioCyc Pathway/Genome Database (eriwitt/HelpColForPTools), a genome-scale metabolic model of an organism or community that the file does not name: 6 reactions and 5 genes.

reaction | equation | compartment | EC | gene rule | PMID
3-DEHYDROQUINATE-DEHYDRATASE-RXN | 3-dehydroquinate → H2O + 3-dehydroshikimate | CCO-CYTOSOL | 4.2.1.10 | Swol_0544 | -
Shikimate:NADP+ 5-oxidoreductase | H+ + 3-dehydroshikimate + NADPH → shikimate + NADP+ | CCO-CYTOSOL | 1.1.1.25 | Swol_0524 | -
RXN-7968-SHIKIMATE/NAD//3-DEHYDRO-SHIKIMATE/NADH/PROTON.47. | shikimate + NAD+ → 3-dehydroshikimate + NADH + H+ | CCO-CYTOSOL | 1.1.1.282 | Swol_0524 | -
ATP:shikimate 3-phosphotransferase | shikimate + ATP → H+ + shikimate 3-phosphate + ADP | CCO-CYTOSOL | 2.7.1.71 | Swol_0528 | -
2.5.1.19-RXN | shikimate 3-phosphate + phosphoenolpyruvate → 5-enolpyruvoyl-shikimate 3-phosphate + phosphate | CCO-CYTOSOL | 2.5.1.19 | Swol_1347 | -
5-O-(1-Carboxyvinyl)-3-phosphoshikimate phosphate-lyase | 5-enolpyruvoyl-shikimate 3-phosphate → phosphate + chorismate | CCO-CYTOSOL | 4.2.3.5 | Swol_0527 | -

Genes: Swol_0524, Swol_0527, Swol_0528, Swol_1347, Swol_0544

Subsystem: PWY-6163, ARO-PWY, PWY-6630, PWY-6629, PWY-6628